One subsystem of AGORA2 Acinetobacter haemolyticus TG19599, a genome-scale metabolic model of Acinetobacter haemolyticus TG19599, version 2.01: 14 reactions and 20 genes.

- ADP + beta-L-Aldose 1-phosphate <=> ADP-aldose + hydrogenphosphate in the cytosol. ADP:alpha-D-aldose-1-phosphate adenylyltransferase, encoded by WP_005084633.1.
- Amide + Water <=> R total + Ammonium in the cytosol. Amide hydrolase, encoded by WP_026057305.1 or B793_RS0112660.
- 2,3-bisphosphonato-D-glycerate(5-) + ATP + proton <=> ADP + Cyclic 2,3-bisphospho-D-glycerate + hydrogenphosphate in the cytosol. cyclic 2,3-diphosphoglycerate synthase, encoded by WP_005080895.1 or B793_RS0115095.
- L-arginine + Glyceraldehyde 3-phosphate <=> proton + L-N2-(2-Carboxyethyl)arginine + hydrogenphosphate in the cytosol. D-Glyceraldehyde 3-phosphate phosphatase, encoded by B793_RS0103215 or murA.
- Carbon dioxide + Water <=> proton + Bicarbonate in the cytosol. Carboxylic Acid Dissociation (EC 4.2.1.1), encoded by B793_RS0107410.
- Peptidylproline-(Omega=0) <=> Peptidylproline-(Omega=180) in the cytosol. Peptidylproline Cis-Trans-Isomerase (EC 5.2.1.8), encoded by DS737_RS15760.
- Protein-L-Cysteine + Dna-Containing-6-O-Methylguanine <=> Protein-S-Methyl-L-Cysteine + Dna-Containing-Guanine in the cytosol. Methylated-DNA-[Protein]-Cysteine S-Methyltransferase (EC 2.1.1.63), encoded by B793_RS0113055.
- N-Substituted-Aminoacyl-tRNA + Water => N-Substituted-Amino-Acid + tRNA in the cytosol. Aminoacyl-tRNA Aminoacylhydrolase (EC 3.1.1.29), encoded by B793_RS0107985.
- 2-Hydroxymethylnaphthalene + Nicotinamide adenine dinucleotide <=> 2-Naphthaldehyde + proton + Nicotinamide adenine dinucleotide - reduced in the cytosol. alcohol:NAD+ oxidoreductase, encoded by DS737_RS03760 or B793_RS0115600 or mdh or B793_RS0113010 or B793_RS0104655 or B793_RS0111015.
- 1-Hydroxymethylnaphthalene + Nicotinamide adenine dinucleotide <=> 1-Naphthaldehyde + proton + Nicotinamide adenine dinucleotide - reduced in the cytosol. alcohol:NAD+ oxidoreductase, encoded by B793_RS0111015 or B793_RS0104655 or B793_RS0113010 or B793_RS0115600 or mdh or DS737_RS03760.
- Primary alcohol + Nicotinamide adenine dinucleotide <=> Aldehyde + proton + Nicotinamide adenine dinucleotide - reduced in the cytosol. primary_alcohol:NAD+ oxidoreductase, encoded by B793_RS0113010 or DS737_RS03760 or B793_RS0115600 or mdh or B793_RS0104655 or B793_RS0111015.
- [Acetyl-CoA carboxylase] phosphate + Water <=> [Acetyl-CoA carboxylase] + proton + hydrogenphosphate in the cytosol. [Acetyl-CoA carboxylase] phosphate phosphohydrolase, encoded by DS737_RS02925 or DS737_RS15610.
- Hydrogen peroxide + methanol => formaldehyde + 2 Water in the cytosol. Peroxidase (Multiple Substrates) (EC 1.11.1.21, 1.11.1.6, 1.11.1.7), encoded by B793_RS0109415 or B793_RS0109415.
- Secondary alcohol + Nicotinamide adenine dinucleotide <=> proton + Ketone + Nicotinamide adenine dinucleotide - reduced in the cytosol. Secondary_alcohol:NAD+ oxidoreductase, encoded by mdh or B793_RS0115600 or DS737_RS03760 or B793_RS0113010 or B793_RS0111015 or B793_RS0104655.

Genes: WP_005084633.1, WP_026057305.1, B793_RS0112660, WP_005080895.1, B793_RS0115095, B793_RS0103215, murA, B793_RS0107410, DS737_RS15760, B793_RS0113055, B793_RS0107985, DS737_RS03760, B793_RS0115600, mdh, B793_RS0113010, B793_RS0104655, B793_RS0111015, DS737_RS02925, DS737_RS15610, B793_RS0109415

Subsystem: Miscellaneous